Taurine and hypotaurine metabolism - Streptococcus equi subsp. equi 4047
KEGG pathway seu00430
Organism: Streptococcus equi subsp. equi 4047 (Prokaryotes > Bacteria > Bacilli > Streptococcus)
Derived from the reference map by orthology, which does not show that the pathway is active here.
Class: Metabolism > Metabolism of other amino acids

Phosphate acetyltransferase-acetate kinase pathway, acetyl-CoA => acetate (module M00579, complete in this genome)
Step 1: Acetyl-CoA <=> Acetyl phosphate. Acetyl-CoA + Orthophosphate <=> CoA + Acetyl phosphate (R00230, EC 2.3.1.8). Catalysed by phosphate acetyltransferase: SEQ_1146.
Step 2: Acetyl phosphate <=> Acetate. ATP + Acetate <=> ADP + Acetyl phosphate (R00315, EC 2.7.2.1). Catalysed by acetate kinase: SEQ_0118.

Modules complete in this genome
- Phosphate acetyltransferase-acetate kinase pathway, acetyl-CoA => acetate (M00579)
